A KEGG organism pathway
Organism: Bombiscardovia apis (Prokaryotes > Bacteria > Actinomycetota > Bombiscardovia)
Genes are placed on KEGG's reference pathway by orthology. The organism may not use every step.
Only part of this genome's gene assignments is listed here.

[Reaction sequence 1]
1. D-Fructose 6-phosphate => D-Glucosamine 6-phosphate. L-Glutamine + D-Fructose 6-phosphate <=> L-Glutamate + D-Glucosamine 6-phosphate (R00768, EC 2.6.1.16). Catalysed by glutamine---fructose-6-phosphate transaminase (isomerizing): glmS (KIMH_10900).
2. D-Glucosamine 6-phosphate => alpha-D-Glucosamine 1-phosphate. alpha-D-Glucosamine 1-phosphate <=> D-Glucosamine 6-phosphate (R02060, EC 5.4.2.10). Catalysed by phosphoglucosamine mutase: mrsA (KIMH_04220).
3. alpha-D-Glucosamine 1-phosphate => N-Acetyl-alpha-D-glucosamine 1-phosphate. Acetyl-CoA + alpha-D-Glucosamine 1-phosphate <=> CoA + N-Acetyl-alpha-D-glucosamine 1-phosphate (R05332, EC 2.3.1.157). Catalysed by bifunctional UDP-N-acetylglucosamine pyrophosphorylase / glucosamine-1-phosphate N-acetyltransferase: glmU (KIMH_08470).
4. N-Acetyl-alpha-D-glucosamine 1-phosphate => UDP-N-acetyl-alpha-D-glucosamine. UTP + N-Acetyl-alpha-D-glucosamine 1-phosphate <=> Diphosphate + UDP-N-acetyl-alpha-D-glucosamine (R00416, EC 2.7.7.23). Catalysed by bifunctional UDP-N-acetylglucosamine pyrophosphorylase / glucosamine-1-phosphate N-acetyltransferase: glmU.
5. UDP-N-acetyl-alpha-D-glucosamine => UDP-N-acetyl-3-(1-carboxyvinyl)-D-glucosamine. Phosphoenolpyruvate + UDP-N-acetyl-alpha-D-glucosamine <=> UDP-N-acetyl-3-(1-carboxyvinyl)-D-glucosamine + Orthophosphate (R00660, EC 2.5.1.7). Catalysed by UDP-N-acetylglucosamine 1-carboxyvinyltransferase: murA (KIMH_02590).
6. UDP-N-acetyl-3-(1-carboxyvinyl)-D-glucosamine => UDP-N-acetylmuramate. UDP-N-acetylmuramate + NAD+ <=> UDP-N-acetyl-3-(1-carboxyvinyl)-D-glucosamine + NADH + H+ (R03191, EC 1.3.1.98). Catalysed by UDP-N-acetylmuramate dehydrogenase: murB (KIMH_12870). Alternatively: UDP-N-acetylmuramate + NADP+ <=> UDP-N-acetyl-3-(1-carboxyvinyl)-D-glucosamine + NADPH + H+ (R03192, EC 1.3.1.98). Catalysed by UDP-N-acetylmuramate dehydrogenase: murB.

[Reaction sequence 2]
1. alpha-D-Glucose => alpha-D-Glucose 6-phosphate. ATP + alpha-D-Glucose <=> ADP + alpha-D-Glucose 6-phosphate (R01786, EC 2.7.1.2). Catalysed by glucokinase: KIMH_00830. Alternatively: Polyphosphate + alpha-D-Glucose <=> Polyphosphate + alpha-D-Glucose 6-phosphate (R02189, EC 2.7.1.63). Catalysed by polyphosphate glucokinase: ppgK (KIMH_10090).
2. alpha-D-Glucose 6-phosphate => D-Glucose 1-phosphate. D-Glucose 1-phosphate <=> alpha-D-Glucose 6-phosphate (R00959, EC 5.4.2.2). Catalysed by phosphoglucomutase: pgm (KIMH_12230).
3. D-Glucose 1-phosphate => UDP-glucose. UTP + D-Glucose 1-phosphate <=> Diphosphate + UDP-glucose (R00289, EC 2.7.7.9). Catalysed by UTP--glucose-1-phosphate uridylyltransferase: ugpA (KIMH_07570).

[Reaction sequence 3]
1. D-Glucose 1-phosphate => dTDP-glucose. dTTP + D-Glucose 1-phosphate <=> Diphosphate + dTDP-glucose (R02328, EC 2.7.7.24). Catalysed by glucose-1-phosphate thymidylyltransferase: rmlA (KIMH_02210).
2. dTDP-glucose => dTDP-4-oxo-6-deoxy-D-glucose. dTDP-glucose <=> dTDP-4-oxo-6-deoxy-D-glucose + H2O (R06513, EC 4.2.1.46). Catalysed by dTDP-glucose 4,6-dehydratase: rmlB (KIMH_02190).
3. dTDP-4-oxo-6-deoxy-D-glucose <=> dTDP-4-dehydro-beta-L-rhamnose (R06514, EC 5.1.3.13). Catalysed by dTDP-4-dehydrorhamnose 3,5-epimerase/reductase: KIMH_02200.
4. dTDP-4-dehydro-beta-L-rhamnose => dTDP-L-rhamnose. dTDP-L-rhamnose + NADP+ <=> dTDP-4-dehydro-beta-L-rhamnose + NADPH + H+ (R02777, EC 1.1.1.133). Catalysed by dTDP-4-dehydrorhamnose 3,5-epimerase/reductase: KIMH_02200.

[Reaction sequence 4]
1. alpha-D-Galactose => alpha-D-Galactose 1-phosphate. ATP + alpha-D-Galactose <=> ADP + alpha-D-Galactose 1-phosphate (R01092, EC 2.7.1.6). Catalysed by galactokinase: galK (KIMH_03740).
2. alpha-D-Galactose 1-phosphate => UDP-alpha-D-galactose. UDP-glucose + alpha-D-Galactose 1-phosphate <=> D-Glucose 1-phosphate + UDP-alpha-D-galactose (R00955, EC 2.7.7.12). Catalysed by UDPglucose--hexose-1-phosphate uridylyltransferase: galT1 (KIMH_03730).

[Reaction sequence 5]
1. UDP-glucose <=> UDP-alpha-D-galactose (R00291, EC 5.1.3.2). Catalysed by UDP-glucose 4-epimerase: galE2 (KIMH_11590).
2. UDP-alpha-D-galactose <=> UDP-alpha-D-galactofuranose (R00505, EC 5.4.99.9). Catalysed by UDP-galactopyranose mutase: gif (KIMH_14470).

[Reaction sequence 6 (genes listed for only part of it)]
1. D-Fructose 6-phosphate <=> D-Mannose 6-phosphate. D-Mannose 6-phosphate <=> D-Fructose 6-phosphate (R00772, EC 5.3.1.8). Catalysed by mannose-6-phosphate isomerase: manA (KIMH_11680).
2. D-Mannose 6-phosphate => D-Mannose 1-phosphate. Reaction R01818.
3. D-Mannose 1-phosphate => GDP-mannose. GTP + D-Mannose 1-phosphate <=> Diphosphate + GDP-mannose (R00885, EC 2.7.7.13). Catalysed by mannose-1-phosphate guanylyltransferase: KIMH_03340.

[Further reactions]
* UDP-glucose => UDP-glucuronate. UDP-glucose + H2O + 2 NAD+ <=> UDP-glucuronate + 2 NADH + 2 H+ (R00286, EC 1.1.1.22). Catalysed by UDPglucose 6-dehydrogenase: cps2K (KIMH_04020).
* alpha-D-Glucose 6-phosphate <=> D-Fructose 6-phosphate (R13199, EC 5.3.1.9). Catalysed by glucose-6-phosphate isomerase: gpi (KIMH_03360).
* UDP-L-arabinose <=> UDP-L-arabinofuranose (R09009, EC 5.4.99.9). Catalysed by UDP-galactopyranose mutase: gif.
* D-Fructose => D-Fructose 6-phosphate. ATP + D-Fructose <=> ADP + D-Fructose 6-phosphate (R00760, EC 2.7.1.4). Catalysed by fructokinase: pfkB (KIMH_05220).

The pathway described above: Biosynthesis of nucleotide sugars - Bombiscardovia apis
KEGG pathway bapk01250
Class: Pathway map

[Modules complete in this genome]
* UDP-Glc biosynthesis, Glc => UDP-Glc (M00549)
* UDP-Gal biosynthesis, Gal => UDP-Gal (M00554)
* dTDP-L-Rha biosynthesis, Glc-1P => dTDP-L-Rha (M00793)
* UDP-GlcNAc biosynthesis, prokaryotes, Fru-6P => UDP-GlcNAc (M00909)
* UDP-MurNAc biosynthesis, Fru-6P => UDP-MurNAc (M00995)
* UDP-Galf biosynthesis, UDP-Glc => UDP-Galf (M01004)
